One subsystem of 1807752.0 (lanl/friendlyNets), a genome-scale metabolic model of Bacteroidales bacterium H4: 11 reactions and 9 genes.
The model file names no subsystems; reactions are grouped by the subsystem or pathway that their identifiers have in BiGG, VMH, KEGG or MetaCyc, so a group may be only a fragment of its pathway.

reaction | equation | compartment | EC | gene rule | PMID
Nicotinamide ribonucleotide phosphohydrolase | H2O + Nicotinamide ribonucleotide -> N-Ribosylnicotinamide + Phosphate | cytosol | 3.1.3.5 | MDA3823972.1 | -
N-Ribosylnicotinamide:orthophosphate ribosyltransferase | Phosphate + N-Ribosylnicotinamide <-> Nicotinamide + H+ + Ribose 1-phosphate | cytosol | 2.4.2.1 | MDA3821671.1 | -
Nicotinate D-ribonucleoside:orthophosphate ribosyltransferase | Phosphate + Nicotinate D-ribonucleoside <-> Niacin + H+ + Ribose 1-phosphate | cytosol | 2.4.2.1 | MDA3821671.1 | -
Nicotinate D-ribonucleotide:diphosphate phosphoribosyltransferase | PRPP + Niacin -> PPi + Nicotinate ribonucleotide | cytosol | 2.4.2.11 | - | -
Nicotinate D-ribonucleotide phosphohydrolase | Nicotinate ribonucleotide + H2O -> Nicotinate D-ribonucleoside + Phosphate | cytosol | 3.1.3.5 | MDA3823972.1 or MDA3823468.1 | -
Nicotinamide-D-ribonucleotide amidohydrolase | H2O + Nicotinamide ribonucleotide <-> NH3 + Nicotinate ribonucleotide | cytosol | 3.5.1.42 | MDA3821730.1 | -
Nicotinate-nucleotide:pyrophosphate phosphoribosyltransferase (carboxylating) | Quinolinate + H+ + PRPP -> CO2 + PPi + Nicotinate ribonucleotide | cytosol | 2.4.2.19 | MDA3821859.1 | -
ATP:NAD+ 2'-phosphotransferase | ATP + NAD -> NADP + ADP + H+ | cytosol | 2.7.1.23 | MDA3822963.1 | -
L-aspartate:oxygen oxidoreductase | O2 + L-Aspartate -> Iminoaspartate + H2O2 + H+ | cytosol | 1.4.3.16 | MDA3821630.1 | -
deamido-NAD+:ammonia ligase (AMP-forming) | Deamido-NAD + ATP + NH3 -> NAD + PPi + AMP + 2 H+ | cytosol | 6.3.1.5, 6.3.5.1 | MDA3822547.1 or MDA3822025.1 | -
ATP:nicotinamide-nucleotide adenylyltransferase | ATP + Nicotinamide ribonucleotide -> NAD + PPi | cytosol | 2.7.7.1, 2.7.7.18 | - | -

Genes: MDA3823972.1, MDA3823468.1, MDA3821730.1, MDA3821859.1, MDA3821671.1, MDA3822963.1, MDA3821630.1, MDA3822547.1, MDA3822025.1

Subsystem: Nicotinate and nicotinamide metabolism